Chondroitin sulfate degradation in Homo sapiens
Subsystem of blankName (saracardoso/Metabolic_Models), a genome-scale metabolic model of Homo sapiens. It holds 44 reactions and 17 genes.

1. MAR07501
   chondroitin sulfate A (GalNAc4S-GlcA) proteoglycan + H2O => [protein]-L-serine + chondroitin sulfate A (GalNAc4S-GlcA), free chain  (lysosome)
   MetaNetX MNXR96921

2. MAR07502, EC 3.1.6.12
   chondroitin sulfate A (GalNAc4S-GlcA), free chain + H2O => chondroitin sulfate A (GalNAc4S-GlcA), degradation product 1 + H+ + sulfate  (lysosome)
   Genes: ARSB
   MetaNetX MNXR104179

3. MAR07504, EC 3.2.1.52
   chondroitin sulfate A (GalNAc4S-GlcA), degradation product 1 + H2O => chondroitin sulfate A (GalNAc4S-GlcA), degradation product 2 + N-acetylgalactosamine  (lysosome)
   Genes: HEXB or HEXD or HEXA
   MetaNetX MNXR101819

4. MAR07505, EC 3.2.1.31
   chondroitin sulfate A (GalNAc4S-GlcA), degradation product 2 + H2O => chondroitin sulfate A (GalNAc4S-GlcA), degradation product 3 + glucuronate  (lysosome)
   Genes: KL or GUSB
   MetaNetX MNXR100158

5. MAR07506, EC 3.1.6.12
   chondroitin sulfate A (GalNAc4S-GlcA), degradation product 3 + H2O => chondroitin sulfate A (GalNAc4S-GlcA), degradation product 4 + H+ + sulfate  (lysosome)
   Genes: ARSB
   MetaNetX MNXR104180

6. MAR07507, EC 3.2.1.35, 3.2.1.52
   chondroitin sulfate A (GalNAc4S-GlcA), degradation product 4 + H2O => chondroitin sulfate A (GalNAc4S-GlcA), degradation product 5 + N-acetylgalactosamine  (lysosome)
   Genes: HEXB or HYAL2 or HYAL4 or SPAM1 or HYAL1 or HEXD or HYAL3 or HEXA
   MetaNetX MNXR101828

7. MAR07508
   chondroitin sulfate A (GalNAc4S-GlcA), degradation product 5 + 4 H2O => D-xylose + 2 galactose + glucuronate + H+ + sulfate  (lysosome)
   MetaNetX MNXR101072

8. MAR07503, EC 3.2.1.35, 3.2.1.52
   chondroitin sulfate A (GalNAc4S-GlcA), free chain + 2 H2O => chondroitin sulfate A (GalNAc4S-GlcA), degradation product 2 + H+ + N-acetylgalactosamine + sulfate  (lysosome)
   Genes: HEXB or HYAL2 or HYAL4 or SPAM1 or HYAL1 or HEXD or HYAL3 or HEXA
   MetaNetX MNXR101846 Closed in the default model.

9. MAR07513
   chondroitin sulfate B - dermatan sulfate (IdoA2S-GalNAc4S) proteoglycan + H2O => [protein]-L-serine + chondroitin sulfate B - dermatan sulfate (IdoA2S-GalNAc4S), free chain  (lysosome)
   MetaNetX MNXR96922

10. MAR07514, EC 3.1.6.12
   chondroitin sulfate B - dermatan sulfate (IdoA2S-GalNAc4S), free chain + H2O => chondroitin sulfate B - dermatan sulfate (IdoA2S-GalNAc4S), degradation product 1 + H+ + sulfate  (lysosome)
   Genes: ARSB
   MetaNetX MNXR104181

11. MAR07516, EC 3.2.1.52
   chondroitin sulfate B - dermatan sulfate (IdoA2S-GalNAc4S), degradation product 1 + H2O => chondroitin sulfate B - dermatan sulfate (IdoA2S-GalNAc4S), degradation product 2 + N-acetylgalactosamine  (lysosome)
   Genes: HEXB or HEXD or HEXA
   MetaNetX MNXR101829

12. MAR07517, EC 3.1.6.13
   chondroitin sulfate B - dermatan sulfate (IdoA2S-GalNAc4S), degradation product 2 + H2O => chondroitin sulfate B - dermatan sulfate (IdoA2S-GalNAc4S), degradation product 3 + H+ + sulfate  (lysosome)
   Genes: IDS
   MetaNetX MNXR104161

13. MAR07518, EC 3.2.1.76
   chondroitin sulfate B - dermatan sulfate (IdoA2S-GalNAc4S), degradation product 3 + H2O => chondroitin sulfate A (GalNAc4S-GlcA), degradation product 3 + L-iduronic acid  (lysosome)
   Genes: IDUA
   MetaNetX MNXR100800

14. MAR07515, EC 3.2.1.35, 3.2.1.52
   chondroitin sulfate B - dermatan sulfate (IdoA2S-GalNAc4S), free chain + 2 H2O => chondroitin sulfate B - dermatan sulfate (IdoA2S-GalNAc4S), degradation product 2 + H+ + N-acetylgalactosamine + sulfate  (lysosome)
   Genes: HEXB or HYAL2 or HYAL4 or SPAM1 or HYAL1 or HEXD or HYAL3 or HEXA
   MetaNetX MNXR101850 Closed in the default model.

15. MAR07525
   chondroitin sulfate C (GalNAc6S-GlcA) proteoglycan + H2O => [protein]-L-serine + chondroitin sulfate C (GalNAc6S-GlcA), free chain  (lysosome)
   MetaNetX MNXR96923

16. MAR07526, EC 3.1.6.4, 3.2.1.18, 3.2.1.23, 3.4.16.5
   chondroitin sulfate C (GalNAc6S-GlcA), free chain + H2O => chondroitin sulfate C (GalNAc6S-GlcA), degradation product 1 + H+ + sulfate  (lysosome)
   Genes: CTSA and GALNS and GLB1 and NEU1
   MetaNetX MNXR104229

17. MAR07528, EC 3.2.1.52
   chondroitin sulfate C (GalNAc6S-GlcA), degradation product 1 + H2O => chondroitin sulfate C (GalNAc6S-GlcA), degradation product 2 + N-acetylgalactosamine  (lysosome)
   Genes: HEXB or HEXD or HEXA
   MetaNetX MNXR101830

18. MAR07529, EC 3.2.1.31
   chondroitin sulfate C (GalNAc6S-GlcA), degradation product 2 + H2O => chondroitin sulfate C (GalNAc6S-GlcA), degradation product 3 + glucuronate  (lysosome)
   Genes: KL or GUSB
   MetaNetX MNXR100159

19. MAR07530, EC 3.1.6.4, 3.2.1.18, 3.2.1.23, 3.4.16.5
   chondroitin sulfate C (GalNAc6S-GlcA), degradation product 3 + H2O => chondroitin sulfate C (GalNAc6S-GlcA), degradation product 4 + H+ + sulfate  (lysosome)
   Genes: CTSA and GALNS and GLB1 and NEU1
   MetaNetX MNXR104230

20. MAR07532, EC 3.2.1.52
   chondroitin sulfate C (GalNAc6S-GlcA), degradation product 4 + H2O => chondroitin sulfate C (GalNAc6S-GlcA), degradation product 5 + N-acetylgalactosamine  (lysosome)
   Genes: HEXB or HEXD or HEXA
   MetaNetX MNXR101831

21. MAR07533
   chondroitin sulfate C (GalNAc6S-GlcA), degradation product 5 + 4 H2O => D-xylose + 2 galactose + glucuronate + H+ + sulfate  (lysosome)
   MetaNetX MNXR101073

22. MAR07531, EC 3.2.1.52
   chondroitin sulfate C (GalNAc6S-GlcA), degradation product 3 + 2 H2O => chondroitin sulfate C (GalNAc6S-GlcA), degradation product 5 + H+ + N-acetylgalactosamine + sulfate  (lysosome)
   Genes: HEXB or HEXD or HEXA
   MetaNetX MNXR101852

23. MAR07527, EC 3.2.1.52
   chondroitin sulfate C (GalNAc6S-GlcA), free chain + 2 H2O => chondroitin sulfate C (GalNAc6S-GlcA), degradation product 2 + H+ + N-acetylgalactosamine + sulfate  (lysosome)
   Genes: HEXB or HEXD or HEXA
   MetaNetX MNXR101851

24. MAR07541
   chondroitin sulfate D (GlcNAc6S-GlcA2S) proteoglycan + H2O => [protein]-L-serine + chondroitin sulfate D (GlcNAc6S-GlcA2S), free chain  (lysosome)
   MetaNetX MNXR96924

25. MAR07542, EC 3.1.6.4, 3.2.1.18, 3.2.1.23, 3.4.16.5
   chondroitin sulfate D (GlcNAc6S-GlcA2S), free chain + H2O => chondroitin sulfate D (GlcNAc6S-GlcA2S), degradation product 1 + H+ + sulfate  (lysosome)
   Genes: CTSA and GALNS and GLB1 and NEU1
   MetaNetX MNXR104231

26. MAR07544, EC 3.2.1.52
   chondroitin sulfate D (GlcNAc6S-GlcA2S), degradation product 1 + H2O => chondroitin sulfate D (GlcNAc6S-GlcA2S), degradation product 2 + N-acetylgalactosamine  (lysosome)
   Genes: HEXB or HEXD or HEXA
   MetaNetX MNXR101832

27. MAR07545
   chondroitin sulfate D (GlcNAc6S-GlcA2S), degradation product 2 + H2O => chondroitin sulfate D (GlcNAc6S-GlcA2S), degradation product 3 + H+ + sulfate  (lysosome)
   MetaNetX MNXR104162

28. MAR07546, EC 3.2.1.31
   chondroitin sulfate D (GlcNAc6S-GlcA2S), degradation product 3 + H2O => chondroitin sulfate D (GlcNAc6S-GlcA2S), degradation product 4 + glucuronate  (lysosome)
   Genes: KL or GUSB
   MetaNetX MNXR100160

29. MAR07547, EC 3.1.6.4, 3.2.1.18, 3.2.1.23, 3.4.16.5
   chondroitin sulfate D (GlcNAc6S-GlcA2S), degradation product 4 + H2O => chondroitin sulfate D (GlcNAc6S-GlcA2S), degradation product 5 + H+ + sulfate  (lysosome)
   Genes: CTSA and GALNS and GLB1 and NEU1
   MetaNetX MNXR104232

30. MAR07549, EC 3.2.1.52
   chondroitin sulfate D (GlcNAc6S-GlcA2S), degradation product 5 + H2O => chondroitin sulfate D (GlcNAc6S-GlcA2S), degradation product 6 + N-acetylgalactosamine  (lysosome)
   Genes: HEXB or HEXD or HEXA
   MetaNetX MNXR101833

31. MAR07550
   chondroitin sulfate D (GlcNAc6S-GlcA2S), degradation product 6 + H2O => chondroitin sulfate C (GalNAc6S-GlcA), degradation product 5 + H+ + sulfate  (lysosome)
   MetaNetX MNXR104163

32. MAR07548, EC 3.2.1.52
   chondroitin sulfate D (GlcNAc6S-GlcA2S), degradation product 4 + 2 H2O => chondroitin sulfate D (GlcNAc6S-GlcA2S), degradation product 6 + H+ + N-acetylgalactosamine + sulfate  (lysosome)
   Genes: HEXB or HEXD or HEXA
   MetaNetX MNXR101854

33. MAR07543, EC 3.2.1.52
   chondroitin sulfate D (GlcNAc6S-GlcA2S), free chain + 2 H2O => chondroitin sulfate D (GlcNAc6S-GlcA2S), degradation product 2 + H+ + N-acetylgalactosamine + sulfate  (lysosome)
   Genes: HEXB or HEXD or HEXA
   MetaNetX MNXR101853

34. MAR07557
   chondroitin sulfate E (GalNAc4,6diS-GlcA) proteoglycan + H2O => [protein]-L-serine + chondroitin sulfate E (GalNAc4,6diS-GlcA), free chain  (lysosome)
   MetaNetX MNXR96925

35. MAR07558, EC 3.1.6.12
   chondroitin sulfate E (GalNAc4,6diS-GlcA), free chain + H2O => chondroitin sulfate E (GalNAc4,6diS-GlcA), degradation product 1 + H+ + sulfate  (lysosome)
   Genes: ARSB
   MetaNetX MNXR104182

36. MAR07560, EC 3.1.6.4, 3.2.1.18, 3.2.1.23, 3.4.16.5
   chondroitin sulfate E (GalNAc4,6diS-GlcA), degradation product 1 + H2O => chondroitin sulfate E (GalNAc4,6diS-GlcA), degradation product 2 + H+ + sulfate  (lysosome)
   Genes: CTSA and GALNS and GLB1 and NEU1
   MetaNetX MNXR104233

37. MAR07561, EC 3.2.1.52
   chondroitin sulfate E (GalNAc4,6diS-GlcA), degradation product 2 + H2O => chondroitin sulfate E (GalNAc4,6diS-GlcA), degradation product 3 + N-acetylgalactosamine  (lysosome)
   Genes: HEXB or HEXD or HEXA
   MetaNetX MNXR101834

38. MAR07562, EC 3.2.1.31
   chondroitin sulfate E (GalNAc4,6diS-GlcA), degradation product 3 + H2O => chondroitin sulfate E (GalNAc4,6diS-GlcA), degradation product 4 + glucuronate  (lysosome)
   Genes: KL or GUSB
   MetaNetX MNXR100161

39. MAR07563, EC 3.2.1.52
   chondroitin sulfate E (GalNAc4,6diS-GlcA), degradation product 4 + 3 H2O => chondroitin sulfate E (GalNAc4,6diS-GlcA), degradation product 7 + 2 H+ + N-acetylgalactosamine + 2 sulfate  (lysosome)
   Genes: HEXB or HEXD or HEXA
   MetaNetX MNXR101856

40. MAR07567
   chondroitin sulfate E (GalNAc4,6diS-GlcA), degradation product 7 + 5 H2O => D-xylose + 2 galactose + glucuronate + 2 H+ + 2 sulfate  (lysosome)
   MetaNetX MNXR101074

41. MAR07564, EC 3.1.6.12
   chondroitin sulfate E (GalNAc4,6diS-GlcA), degradation product 4 + H2O => chondroitin sulfate E (GalNAc4,6diS-GlcA), degradation product 5 + H+ + sulfate  (lysosome)
   Genes: ARSB
   MetaNetX MNXR104183

42. MAR07565, EC 3.4.16.5, 3.2.1.35, 3.1.6.4, 3.2.1.23
   chondroitin sulfate E (GalNAc4,6diS-GlcA), degradation product 5 + H2O => chondroitin sulfate E (GalNAc4,6diS-GlcA), degradation product 6 + H+ + sulfate  (lysosome)
   Genes: CTSA or HYAL2 or HYAL4 or SPAM1 or HYAL1 or GALNS or GLB1 or HYAL3
   MetaNetX MNXR104234

43. MAR07566, EC 3.2.1.52
   chondroitin sulfate E (GalNAc4,6diS-GlcA), degradation product 6 + H2O => chondroitin sulfate E (GalNAc4,6diS-GlcA), degradation product 7 + N-acetylgalactosamine  (lysosome)
   Genes: HEXB or HEXD or HEXA
   MetaNetX MNXR101835

44. MAR07559, EC 3.2.1.35, 3.2.1.52
   chondroitin sulfate E (GalNAc4,6diS-GlcA), free chain + 3 H2O => chondroitin sulfate E (GalNAc4,6diS-GlcA), degradation product 3 + 2 H+ + N-acetylgalactosamine + 2 sulfate  (lysosome)
   Genes: HEXB or HYAL2 or HYAL4 or SPAM1 or HYAL1 or HEXD or HYAL3 or HEXA
   MetaNetX MNXR101855

Genes: ARSB, HEXB, HYAL2, HYAL4, SPAM1, HYAL1, HEXD, HYAL3, HEXA, KL, GUSB, IDS, IDUA, CTSA, GALNS, GLB1, NEU1